SRR9219868.asm1 (Gibbons-Lab/2021_microbiome_course_data): Pyrimidine metabolism
Organism: an organism or community that the file does not name
8 reactions and 7 genes.
The model file names no subsystems; reactions are grouped by the subsystem or pathway that their identifiers have in BiGG, VMH, KEGG or MetaCyc, so a group may be only a fragment of its pathway.

- CTP + H2O + H+ => Ammonium + UTP in the cytosol. DCTP deaminase (EC 3.5.4.13), encoded by k141_155_26.
- H2O + UTP => H+ + Phosphate + UDP in the cytosol. Nucleoside-triphosphatase (UTP) (EC 3.1.3.2, 3.6.1.15, 3.6.1.39, 3.6.1.5), encoded by k141_118_1.
- Reduced FMN + UTP => DUTP + FMN C17H19N4O9P + H2O in the cytosol. RNTR4_2, encoded by k141_218_13.
- Cytosine + Alpha-D-Ribose 1-phosphate <=> Cytidine + Phosphate in the cytosol. Pyrimidine-nucleoside phosphorylase (cytosine) (EC 2.4.2.2), encoded by k141_125_30.
- Cytidine + ITP => CMP + H+ + IDP in the cytosol. ITP:cytidine 5'-phosphotransferase (EC 2.7.1.48), encoded by k141_155_25.
- H+ + IDP + Phosphoenolpyruvate => ITP + Pyruvate in the cytosol. Pyruvate kinase(5) (EC 2.7.1.40), encoded by k141_227_20 or k141_86_162.
- ITP + Uridine => H+ + IDP + UMP in the cytosol. Uridine kinase (ITP:Uridine) (EC 2.7.1.48), encoded by k141_155_25.
- CTP + Reduced FMN => DCTP + FMN C17H19N4O9P + H2O in the cytosol. RNTR3_2, encoded by k141_218_13.